Urea cycle in Streptococcus pneumoniae OXC141
Subsystem of AGORA2 Streptococcus pneumoniae OXC141, a genome-scale metabolic model of Streptococcus pneumoniae OXC141, version 2.01. It holds 4 reactions and 3 genes.

1. Acetylornithine deacetylase, reversible (ACODAr), EC 3.5.1.14, 3.5.1.16
   N(2)-acetyl-L-ornithine + H2O <=> Acetate + Ornithine  (cytosol)
   Genes: 869215.3.1104_8.peg

2. ornithine carbamoyltransferase (OCBT), EC 2.1.3.3
   Carbamoyl phosphate + Ornithine <=> L-citrulline + H+ + phosphate  (cytosol)
   Genes: 869215.3.2201_21.peg

3. L-Glutamate 5-Semialdehyde Dehydratase (Spontaneous) (G5SADs)
   L-Glutamate 5-semialdehyde => 1-Pyrroline-5-carboxylate + H2O + H+  (cytosol)

4. Spermidine Synthase (SPMS), EC 2.5.1.16
   S-Adenosylmethioninamine + Putrescine => 5-Methylthioadenosine + H+ + Spermidine  (cytosol)
   Genes: SPNOXC_RS04465

Genes: 869215.3.1104_8.peg, 869215.3.2201_21.peg, SPNOXC_RS04465